One subsystem of Model Exported from COBRA Toolbox (emilpaulitz/PCM), a genome-scale metabolic model of an organism or community that the file does not name: 37 reactions and 12 genes.

reaction | equation | compartment | EC | gene rule | PMID
carotenoid beta-end group lyase (decyclizing) | Lycopene → gamma-carotene | chloroplast | 5.5.1.19 | - | -
carotenoid beta-end group lyase (decyclizing) | gamma-carotene → beta-Carotene | chloroplast | 5.5.1.19 | - | -
beta-carotene,reduced ferredoxin [iron-sulfur] cluster:oxygen 3-oxidoreductase | O2, oxygen + 2 H+, proton + 2 Reduced ferredoxin + beta-Carotene → H2O, water + 2 Oxidized ferredoxin + beta-Cryptoxanthin | chloroplast | 1.14.15.24 | ATAre_2_4G32520 or ATAre_2_5G50920 | -
alpha-carotene,reduced ferredoxin [iron-sulfur] cluster:oxygen 3-oxidoreductase | O2, oxygen + 2 H+, proton + 2 Reduced ferredoxin + alpha-Carotene ⇌ H2O, water + 2 Oxidized ferredoxin + Zeinoxanthin | chloroplast | 1.14.15.24 | ATAre_2_4G32520 or ATAre_2_5G50920 | -
zeinoxanthin,[reduced NADPH---hemoprotein reductase]:oxygen oxidoreductase (3-hydroxylating) | O2, oxygen + H+, proton + [Reduced NADPH---hemoprotein reductase] + Zeinoxanthin ⇌ H2O, water + [Oxidized NADPH---hemoprotein reductase] + Lutein | chloroplast | 1.14.14.158 | ATAre_2_3G48330 | -
echinenone,reduced ferredoxin [iron-sulfur] cluster:oxygen 3-oxidoreductase | O2, oxygen + 2 H+, proton + 2 Reduced ferredoxin + Echinenone ⇌ H2O, water + 2 Oxidized ferredoxin + 3'-Hydroxyechinenone | chloroplast | 1.14.15.24 | ATAre_2_4G32520 or ATAre_2_5G50920 | -
echinenone,reduced ferredoxin [iron-sulfur] cluster:oxygen 3-oxidoreductase | O2, oxygen + 2 H+, proton + 2 Reduced ferredoxin + Echinenone ⇌ H2O, water + 2 Oxidized ferredoxin + 3-Hydroxyechinenone | chloroplast | 1.14.15.24 | ATAre_2_4G32520 or ATAre_2_5G50920 | -
3'-hydroxyechinenone,reduced ferredoxin [iron-sulfur] cluster:oxygen 3-oxidoreductase | O2, oxygen + 2 H+, proton + 2 Reduced ferredoxin + 3'-Hydroxyechinenone ⇌ H2O, water + 2 Oxidized ferredoxin + Adonixanthin | chloroplast | 1.14.15.24 | ATAre_2_4G32520 or ATAre_2_5G50920 | -
3-hydroxyechinenone,reduced ferredoxin [iron-sulfur] cluster:oxygen 3-oxidoreductase | O2, oxygen + 2 H+, proton + 2 Reduced ferredoxin + 3-Hydroxyechinenone ⇌ H2O, water + 2 Oxidized ferredoxin + Adonixanthin | chloroplast | 1.14.15.24 | ATAre_2_4G32520 or ATAre_2_5G50920 | -
alpha-carotene,[reduced NADPH---hemoprotein reductase]:oxygen oxidoreductase (3-hydroxylating) | O2, oxygen + H+, proton + [Reduced NADPH---hemoprotein reductase] + alpha-Carotene ⇌ H2O, water + [Oxidized NADPH---hemoprotein reductase] + alpha-Cryptoxanthin | chloroplast | 1.14.14.158 | ATAre_2_3G48330 | -
alpha-cryptoxanthin,reduced ferredoxin [iron-sulfur] cluster:oxygen 3-oxidoreductase | O2, oxygen + 2 H+, proton + 2 Reduced ferredoxin + alpha-Cryptoxanthin ⇌ H2O, water + 2 Oxidized ferredoxin + Lutein | chloroplast | 1.14.15.24 | ATAre_2_4G32520 or ATAre_2_5G50920 | -
rxn04770 | O2, oxygen + 2 alpha-Zeacarotene ⇌ 2 H2O, water + 2 delta-Carotene | chloroplast | - | - | -
carotenoid beta-end group lyase (decyclizing); 5.5.1.19 | delta-Carotene → alpha-Carotene | chloroplast | 5.5.1.19 | - | -
carotenoid psi-end group lyase (decyclizing); 5.5.1.18 | delta-Carotene ⇌ epsilon-Carotene | chloroplast | 5.5.1.18 | AT5G57030 | -
cytochrome P-450 reductase | NADPH + [Oxidized NADPH---hemoprotein reductase] ⇌ NADP+ + [Reduced NADPH---hemoprotein reductase] | chloroplast | 1.6.2.4 | - | -
beta-cryptoxanthin,reduced ferredoxin [iron-sulfur] cluster:oxygen 3-oxidoreductase | O2, oxygen + 2 H+, proton + 2 Reduced ferredoxin + beta-Cryptoxanthin → H2O, water + 2 Oxidized ferredoxin + Zeaxanthin | chloroplast | 1.14.15.24 | ATAre_2_4G32520 or ATAre_2_5G50920 | -
zeaxanthin,NADH:oxygen oxidoreductase | O2, oxygen + 2 H+, proton + 2 Reduced ferredoxin + Zeaxanthin → H2O, water + 2 Oxidized ferredoxin + Antheraxanthin | chloroplast | 1.14.15.21 | ATAre_2_5G65190 | -
zeaxanthin,NADH:oxygen oxidoreductase | O2, oxygen + 2 H+, proton + 2 Reduced ferredoxin + Antheraxanthin → H2O, water + 2 Oxidized ferredoxin + Violaxanthin | chloroplast | 1.14.15.21 | ATAre_2_5G65190 | -
violaxanthin:ascorbate oxidoreductase | Ascorbate + Violaxanthin → H2O, water + Dehydroascorbate + Antheraxanthin | chloroplast | 1.23.5.1 | ATAre_2_1G17340 | -
antheraxanthin:ascorbate oxidoreductase | Ascorbate + Antheraxanthin → H2O, water + Dehydroascorbate + Zeaxanthin | chloroplast | 1.23.5.1 | ATAre_2_1G17340 | -
zeaxanthin,NADH:oxygen oxidoreductase | 2 O2, oxygen + 4 H+, proton + 4 Reduced ferredoxin + Zeaxanthin → 2 H2O, water + 4 Oxidized ferredoxin + Violaxanthin | chloroplast | 1.14.15.21 | ATAre_2_5G65190 | -
beta-carotene,reduced ferredoxin [iron-sulfur] cluster:oxygen 3-oxidoreductase | 2 O2, oxygen + 4 H+, proton + 4 Reduced ferredoxin + beta-Carotene → 2 H2O, water + 4 Oxidized ferredoxin + Zeaxanthin | chloroplast | 1.14.15.24 | ATAre_2_4G32520 or ATAre_2_5G50920 | -
carotenoid psi-end group lyase (decyclizing); 5.5.1.18 | Lycopene → delta-Carotene | chloroplast | 5.5.1.18 | ATAre_2_5G55240 | -
geranylgeranyl-diphosphate:geranylgeranyl-diphosphate geranylgeranyltransferase (prephytoene-diphosphate-forming); 2.5.2.32 | 2 Geranylgeranyl_diphosphate ⇌ Diphosphate, Pyrophosphate + Prephytoene diphosphate | chloroplast | 2.5.1.32, 2.5.1.148 | ATAre_2_5G24780 | -
prephytoene diphosphate:geranylgeranyl-diphosphate geranylgeranyltransferase; 2.5.2.32 | Prephytoene diphosphate ⇌ Diphosphate, Pyrophosphate + 15-cis-Phytoene | chloroplast | 2.5.1.32 | AT5G17230 | -
15-cis-phytoene:plastoquinone oxidoreductase | 15-cis-Phytoene + 2 Plastoquinone-9 → 2 Plastoquinol-9 + 9,15,9'-tricis-zeta-Carotene | chloroplast | 1.3.5.5 | ATAre_2_4G21350 | -
9,15,9'-tricis-zeta-carotene cis-trans-isomerase | 9,15,9'-tricis-zeta-Carotene ⇌ 9,9'-dicis-zeta-Carotene | chloroplast | 5.2.1.12 | At1g10830 | -
9,9'-dicis-zeta-carotene:quinone oxidoreductase | Quinone + 9,9'-dicis-zeta-Carotene ⇌ Hydroquinone + 7,9,9'-tricis-Neurosporene | chloroplast | 1.3.5.6 | - | -
7,9,9'-tricis-neurosporene:quinone oxidoreductase | Quinone + 7,9,9'-tricis-Neurosporene ⇌ Hydroquinone + 7,9,7',9'-tetracis-Lycopene | chloroplast | 1.3.5.6 | - | -
15-cis-phytoene:plastoquinone oxidoreductase | 15-cis-Phytoene + Plastoquinone-9 → Plastoquinol-9 + 15,9'-dicis-Phytofluene | chloroplast | 1.3.5.5 | ATAre_2_4G21350 | -
15,9'-dicis-phytofluene:plastoquinone oxidoreductase | Plastoquinone-9 + 15,9'-dicis-Phytofluene → Plastoquinol-9 + 9,15,9'-tricis-zeta-Carotene | chloroplast | 1.3.5.5 | ATAre_2_4G21350 | -
prephytoene diphosphate:geranylgeranyl-diphosphate geranylgeranyltransferase; 2.5.2.32 | Prephytoene diphosphate → Diphosphate, Pyrophosphate + all-trans-Phytoene | chloroplast | 2.5.1.32 | ATAre_2_5G24780 | -
15-cis-phytoene:plastoquinone oxidoreductase | NAD+ + all-trans-Phytoene → NADH + H+, proton + all-trans-Phytofluene | chloroplast | 1.3.5.5 | ATAre_2_4G21350 | -
15-cis-phytoene:acceptor oxidoreductase | NAD+ + all-trans-Phytofluene → NADH + H+, proton + all-trans-zeta-Carotene | chloroplast | 1.3.5.5, 1.3.99.30 | ATAre_2_4G21350 | -
carotenoid psi-end group lyase (decyclizing); 5.5.1.18 | all-trans-Neurosporene ⇌ alpha-Zeacarotene | chloroplast | 5.5.1.18 | AT5G57030 | -
carotenoid beta-end group lyase (decyclizing); 5.5.1.19 | all-trans-Neurosporene ⇌ beta-Zeacarotene | chloroplast | 5.5.1.19 | AT3G10230 | -
carotenoid beta-end group lyase (decyclizing); 5.5.1.19 | beta-Zeacarotene ⇌ 7,8-Dihydro-beta-carotene | chloroplast | 5.5.1.19 | AT3G10230 | -

Subsystem: Carotenoid metabolism